2014_06_19_atp_synthase_only (marichards/methanococcus): Reactions with no subsystem
Organism: an organism or community that the file does not name
206 reactions and 97 genes.

1. aminopeptidase
   H + H2O + met-L-ala-L <=> L-Methionine + L-Alanine  (cytosol)
   Genes: mmp1204 or mmp1444

2. aminopeptidase
   H2O + ala-L-Thr-L <=> L-Alanine + L-Threonine  (cytosol)
   Genes: mmp1204 or mmp1444

3. aminopeptidase
   H2O + ala-L-glu-L <=> L-Alanine + L-Glutamate  (cytosol)
   Genes: mmp1204 or mmp1444

4. aminopeptidase, EC 3.4.13.18
   H2O + L-alanylglycine <=> L-Alanine + Glycine  (cytosol)
   Genes: mmp1204 or mmp1444

5. aminopeptidase, EC 3.4.13.18
   H2O + gly-asp-L <=> L-Aspartate + Glycine  (cytosol)
   Genes: mmp1204 or mmp1444

6. Gly-Cys aminopeptidase, EC 3.4.11.2
   H2O + Gly-Cys <=> Glycine + L-Cysteine  (cytosol)
   Genes: mmp1204 or mmp1444

7. aminopeptidase
   H2O + gly-asn-L <=> Glycine + L-Asparagine  (cytosol)
   Genes: mmp1204 or mmp1444

8. Gly-Leu aminopeptidase, EC 3.4.11.2
   H2O + Gly-Leu <=> Glycine + L-Leucine  (cytosol)
   Genes: mmp1204 or mmp1444

9. aminopeptidase, EC 3.4.13.18
   H2O + Gly-Gln <=> Glycine + L-Glutamine  (cytosol)
   Genes: mmp1204 or mmp1444

10. Gly-Phe aminopeptidase, EC 3.4.11.2
   H2O + Gly-Phe <=> Glycine + L-Phenylalanine  (cytosol)
   Genes: mmp1204 or mmp1444

11. aminopeptidase
   H2O + gly-glu-L <=> Glycine + L-Glutamate  (cytosol)
   Genes: mmp1204 or mmp1444

12. Gly-Try aminopeptidase, EC 3.4.11.2
   H2O + Gly-Tyr <=> Glycine + L-Tyrosine  (cytosol)
   Genes: mmp1204 or mmp1444

13. aminopeptidase, EC 3.4.13.18
   H2O + Gly-Met <=> L-Methionine + Glycine  (cytosol)
   Genes: mmp1204 or mmp1444

14. acetyl-phosphate ammonia:thioredoxin disulfide, EC 1.21.4.2
   2 H + Reduced thioredoxin + Phosphate + Glycine => Oxidized thioredoxin + H2O + NH3 + Acetylphosphate  (cytosol)

15. Hydrogenobyrinate  <=> Hydrogenobyrinate a,c diamide
   H2O + 2 ATP + 2 L-Glutamine + Hydrogenobyrinate <=> 2 ADP + PPi + 2 L-Glutamate + Hydrogenobyrinate_diamide  (cytosol)
   Genes: mmp001478 or mmp001477 or mmp0028

16. 4-Hydroxy-L-glutamate:2-oxoglutarate aminotransferase, EC 2.6.1.23
   2-Oxoglutarate + 4-Hydroxy-L-glutamate <=> L-Glutamate + 4-Hydroxy-2-oxoglutarate  (cytosol)
   Genes: mmp1396 or mmp1216 or mmp1072

17. LL-2,6-diaminoheptanedioate:2-oxoglutarate aminotransferase
   H + H2O + L-Glutamate + tetrahydrodipicolinate <=> LL-2_6-Diaminopimelate + 2-oxoglutarate  (cytosol)
   Genes: mmp1527

18. aminopeptidase, EC 3.4.13.18
   H2O + Ala-Gln <=> L-Alanine + L-Glutamine  (cytosol)
   Genes: mmp1204 or mmp1444

19. aminopeptidase, EC 3.4.13.18
   H2O + ala-L-asp-L <=> L-Alanine + L-Aspartate  (cytosol)
   Genes: mmp1204 or mmp1444

20. aminopeptidase, EC 3.4.13.18
   H2O + Ala-His <=> L-Alanine + L-Histidine  (cytosol)
   Genes: mmp1204 or mmp1444

21. NCAIR synthetase and NCAIR mutase
   ATP + AIR + H2CO3 => H + Phosphate + 5'-Phosphoribosyl-4-carboxy-5-aminoimidazole + ADP  (cytosol)
   Genes: mmp0282

22. isohexadecanoyl-phosphatidate cytidylyltransferase, EC 2.7.7.41
   1_2-diisohexadecanoyl-sn-glycerol_3-phosphate + CTP <=> CDP-1_2-diisohexadecanoylglycerol + PPi  (cytosol)
   Genes: mmp1698

23. isohexadecanoyl-CDPdiacylglycerol-serine O-phosphatidyltransferase, EC 2.7.8.8
   L-Serine + CDP-1_2-diisohexadecanoylglycerol => H + CMP + Diisohexadecanoylphosphatidylserine  (cytosol)
   Genes: mmp1171

24. D-Glucose-6-phosphate ketol-isomerase, EC 5.3.1.9
   D-glucose-6-phosphate <=> D-fructose-6-phosphate  (cytosol)
   Genes: mmp1295

25. ADP:D-fructose-6-phosphate 1-phosphotransferase, EC 2.7.1.146
   ADP + D-fructose-6-phosphate <=> D-fructose-1_6-bisphosphate + AMP  (cytosol)
   Genes: mmp1296

26. NAD kinase (dTTP), EC 2.7.1.23
   NAD + TTP <=> NADP + dTDP  (cytosol)
   Genes: mmp1489

27. myristoyl-lipoteichoic acid synthesis (n=24), linked, N-acetylglucosamine substituted, EC 2.7.8.-
   Myristoyllipoteichoic_acid_n=24__linked__unsubstituted + 24 UDP-N-acetylglucosamine <=> 24 UDP + Myristoyllipoteichoic_acid_n=24__linked__N-acetyl-D-glucosamine  (cytosol)
   Genes: mmp1423

28. FACOAL150(ISO), EC 6.2.1.3
   H + CoA + ATP + fa3 => PPi + AMP + Iso C150 CoA C36H60N7O17P3S1  (cytosol)
   Genes: mmp0566

29. Undecaprenyl-diphospho-N-acetylmuramoyl-(N-acetylglucosamine)-, EC 6.3.1.2
   ATP + NH3 + Undecaprenyl-diphospho-N-acetylmuramoyl-N-acetylglucosamine-L-ala-D-glu-meso-2-6-diaminopimeloyl-D-ala-D-ala => H + Phosphate + ADP + Undecaprenyl-diphospho-N-acetylmuramoyl-N-acetylglucosamine-L-alanyl-D-glutaminyl-meso-2_6-diaminopimeloyl-D-alanyl-D-alanine  (cytosol)
   Genes: mmp1206

30. Protein biosynthesis
   => Protein_biosynthesis  (cytosol)
   Genes: mmp1060 and mmp326 and mmp946 and mmp575 and mmp397 and mmp1592 and mmp1255 and mmp1011 and mmp1026 and mmp1474 and mmp697 and mmp1510 and mmp263 and mmp1614 and mmp584 and mmp1496 and mmp414 and mmp1616

31. anteisoheptadecanoyl-lipoteichoic acid synthesis (n=24), linked, N-acetylglucosamine substituted, EC 2.7.8.-
   24 UDP-N-acetylglucosamine + Anteisoheptadecanoyllipoteichoic_acid_n=24__linked__unsubstituted <=> 24 UDP + Anteisoheptadecanoyllipoteichoic_acid_n=24__linked__N-acetyl-D-glucosamine  (cytosol)
   Genes: mmp1423

32. 2-Acetolactate carboxy-lyase, EC 4.1.1.5
   H + ALCTT => CO2 + ACTN  (cytosol)
   Genes: mmp0613

33. DNA replication
   => DNA_replication  (cytosol)
   Genes: (mmp0402 or mmp01397) and mmp01516 and mmp0594 and mmp0956 and mmp01286 and mmp0970

34. succinate dehyrdogenase
   Ubiquinone-8 + FADH2 => FAD + Ubiquinol-8  (cytosol)
   Genes: mmp1277 and mmp1067

35. CDP-diacylglycerol synthetase (n-C14:1), EC 2.7.7.41
   CTP + 1_2-ditetradec-7-enoyl-sn-glycerol_3-phosphate <=> PPi + CDP-1_2-ditetradec-7-enoylglycerol  (cytosol)
   Genes: mmp1698

36. Phosphatidylserine syntase (n-C14:1), EC 2.7.8.8
   L-Serine + CDP-1_2-ditetradec-7-enoylglycerol => H + CMP + phosphatidylserine_ditetradec-7-enoyl  (cytosol)
   Genes: mmp1171

37. 2-Acetolactate methylmutase, EC 5.4.99.3
   ALCTT <=> 2-Oxo-3-hydroxyisovalerate  (cytosol)
   Genes: mmp0654

38. CDP-diacylglycerol synthetase (n-C16:0), EC 2.7.7.41
   CTP + 1_2-dihexadecanoyl-sn-glycerol_3-phosphate <=> PPi + CDP-1_2-dihexadecanoylglycerol  (cytosol)
   Genes: mmp1698

39. Phosphatidylserine syntase (n-C16:0), EC 2.7.8.8
   L-Serine + CDP-1_2-dihexadecanoylglycerol => H + CMP + phosphatidylserine_dihexadecanoyl  (cytosol)
   Genes: mmp1171

40. CDP-diacylglycerol synthetase (n-C18:1), EC 2.7.7.41
   CTP + 1_2-dioctadec-11-enoyl-sn-glycerol_3-phosphate <=> PPi + CDP-1_2-dioctadec-11-enoylglycerol  (cytosol)
   Genes: mmp1698

41. Phosphatidylserine syntase (n-C18:1), EC 2.7.8.8
   L-Serine + CDP-1_2-dioctadec-11-enoylglycerol => H + CMP + phosphatidylserine_dioctadec-11-enoyl  (cytosol)
   Genes: mmp1171

42. isohexadecanoyl-lipoteichoic acid synthesis (n=24), linked, N-acetylglucosamine substituted, EC 2.7.8.-
   24 UDP-N-acetylglucosamine + Isohexadecanoyllipoteichoic_acid_n=24__linked__unsubstituted <=> 24 UDP + Isohexadecanoyllipoteichoic_acid_n=24__linked__N-acetyl-D-glucosamine  (cytosol)
   Genes: mmp1423

43. stearoyl-lipoteichoic acid synthesis (n=24), linked, N-acetylglucosamine substituted, EC 2.7.8.-
   24 UDP-N-acetylglucosamine + Stearoyllipoteichoic_acid_n=24__linked__unsubstituted <=> 24 UDP + Stearoyllipoteichoic_acid_n=24__linked__N-acetyl-D-glucosamine  (cytosol)
   Genes: mmp1423

44. FACOAL160(ISO), EC 6.2.1.3
   H + CoA + ATP + fa6 => PPi + AMP + Iso C160 CoA C37H62N7O17P3S1  (cytosol)
   Genes: mmp0566

45. Dihydrolipoamide:NAD+ oxidoreductase, EC 1.8.1.4
   NAD + Dihydrolipoamide <=> H + NADH + Lipoamide  (cytosol)
   Genes: mmp1332

46. hydrogen peroxide reductase (thioredoxin), EC 1.11.1.-
   Reduced thioredoxin + H2O2 => Oxidized thioredoxin + 2 H2O  (cytosol)
   Genes: mmp01635 or mmp0958

47. isotetradecanoyl-phosphatidate cytidylyltransferase, EC 2.7.7.41
   CTP + 1_2-diisotetradecanoyl-sn-glycerol_3-phosphate <=> PPi + CDP-1_2-diisotetradecanoylglycerol  (cytosol)
   Genes: mmp1698

48. isotetradecanoyl-CDPdiacylglycerol-serine O-phosphatidyltransferase, EC 2.7.8.8
   L-Serine + CDP-1_2-diisotetradecanoylglycerol => H + CMP + Diisotetradecanoylphosphatidylserine  (cytosol)
   Genes: mmp1171

49. RNA transcription
   => RNA_transcription  (cytosol)
   Genes: mmp01526 and mmp0323

50. FACOAL170(ISO), EC 6.2.1.3
   H + CoA + ATP + fa11 => PPi + AMP + Iso C170 CoA C38H64N7O17P3S1  (cytosol)
   Genes: mmp0566

51. isoheptadecanoyl-1-acylglycerol-3-phosphate O-acyltransferase, EC 2.3.1.51
   Iso C170 CoA C38H64N7O17P3S1 + 1-isoheptadecanoyl-sn-glycerol_3-phosphate => CoA + 1_2-diisoheptadecanoyl-sn-glycerol_3-phosphate  (cytosol)

52. isoheptadecanoyl-phosphatidate cytidylyltransferase, EC 2.7.7.41
   CTP + 1_2-diisoheptadecanoyl-sn-glycerol_3-phosphate <=> PPi + CDP-1_2-diisoheptadecanoylglycerol  (cytosol)
   Genes: mmp1698

53. isoheptadecanoyl-CDPdiacylglycerol-serine O-phosphatidyltransferase, EC 2.7.8.8
   L-Serine + CDP-1_2-diisoheptadecanoylglycerol => H + CMP + Diisoheptadecanoylphosphatidylserine  (cytosol)
   Genes: mmp1171

54. isoheptadecanoyl-phosphatidylserine decarboxylase, EC 4.1.1.65
   2 H + Diisoheptadecanoylphosphatidylserine => CO2 + Diisoheptadecanoylphosphatidylethanolamine  (cytosol)

55. isoheptadecanoyl-CDPdiacylglycerol:sn-glycerol-3-phosphate 3-phosphatidyltransferase, EC 2.7.8.5
   CDP-1_2-diisoheptadecanoylglycerol + Glycerol-3-phosphate => CMP + Diisoheptadecanoylphosphatidylglycerophosphate  (cytosol)

56. isoheptadecanoyl-Phosphatidylglycerophosphate phosphohydrolase, EC 3.1.3.27
   H2O + Diisoheptadecanoylphosphatidylglycerophosphate => H + Phosphate + Diisoheptadecanoylphosphatidylglycerol  (cytosol)
   Genes: mmp1631

57. isoheptadecanoyl-cardiolipin synthase
   2 Diisoheptadecanoylphosphatidylglycerol => Glycerol + Isoheptadecanoylcardiolipin_B._subtilis  (cytosol)

58. isoheptadecanoyl-glycerol-3-phosphate O-acyltransferase, EC 2.3.1.15
   Iso C170 CoA C38H64N7O17P3S1 + Glycerol-3-phosphate => CoA + 1-isoheptadecanoyl-sn-glycerol_3-phosphate  (cytosol)

59. CDP-diacylglycerol synthetase (n-C14:0), EC 2.7.7.41
   CTP + 1_2-ditetradecanoyl-sn-glycerol_3-phosphate <=> PPi + CDP-1_2-ditetradecanoylglycerol  (cytosol)
   Genes: mmp1698

60. Phosphatidylserine syntase (n-C14:0), EC 2.7.8.8
   L-Serine + CDP-1_2-ditetradecanoylglycerol => H + CMP + phosphatidylserine_ditetradecanoyl  (cytosol)
   Genes: mmp1171

61. FACOAL140(ISO), EC 6.2.1.3
   H + CoA + ATP + fa1 => PPi + AMP + Iso C140 CoA C35H58N7O17P3S1  (cytosol)
   Genes: mmp0566

62. FACOAL150(anteiso), EC 6.2.1.3
   H + CoA + ATP + fa4 => PPi + AMP + Anteiso C150 CoA C36H60N7O17P3S1  (cytosol)
   Genes: mmp0566

63. isopentadecanoyl-phosphatidate cytidylyltransferase, EC 2.7.7.41
   CTP + 1_2-diisopentadecanoyl-sn-glycerol_3-phosphate <=> PPi + CDP-1_2-diisopentadecanoylglycerol  (cytosol)
   Genes: mmp1698

64. isopentadecanoyl-CDPdiacylglycerol-serine O-phosphatidyltransferase, EC 2.7.8.8
   L-Serine + CDP-1_2-diisopentadecanoylglycerol => H + CMP + Diisopentadecanoylphosphatidylserine  (cytosol)
   Genes: mmp1171

65. palmitoyl-lipoteichoic acid synthesis (n=24), linked, N-acetylglucosamine substituted, EC 2.7.8.-
   24 UDP-N-acetylglucosamine + Palmitoyllipoteichoic_acid_n=24__linked__unsubstituted <=> 24 UDP + Palmitoyllipoteichoic_acid_n=24__linked__N-acetyl-D-glucosamine  (cytosol)
   Genes: mmp1423

66. isotetradecanoyl-lipoteichoic acid synthesis (n=24), linked, N-acetylglucosamine substituted, EC 2.7.8.-
   24 UDP-N-acetylglucosamine + Isotetradecanoyllipoteichoic_acid_n=24__linked__unsubstituted <=> 24 UDP + Isotetradecanoyllipoteichoic_acid_n=24__linked__N-acetyl-D-glucosamine  (cytosol)
   Genes: mmp1423

67. FACOAL170(anteiso), EC 6.2.1.3
   H + CoA + ATP + fa12 => PPi + AMP + Anteiso C170 CoA C38H64N7O17P3S1  (cytosol)
   Genes: mmp0566

68. anteisoheptadecanoyl-1-acylglycerol-3-phosphate O-acyltransferase, EC 2.3.1.51
   Anteiso C170 CoA C38H64N7O17P3S1 + 1-anteisoheptadecanoyl-sn-glycerol_3-phosphate => CoA + 1_2-dianteisoheptadecanoyl-sn-glycerol_3-phosphate  (cytosol)

69. anteisoheptadecanoyl-phosphatidate cytidylyltransferase, EC 2.7.7.41
   CTP + 1_2-dianteisoheptadecanoyl-sn-glycerol_3-phosphate <=> PPi + CDP-1_2-dianteisoheptadecanoylglycerol  (cytosol)
   Genes: mmp1698

70. anteisoheptadecanoyl-CDPdiacylglycerol-serine O-phosphatidyltransferase, EC 2.7.8.8
   L-Serine + CDP-1_2-dianteisoheptadecanoylglycerol => H + CMP + Dianteisoheptadecanoylphosphatidylserine  (cytosol)
   Genes: mmp1171

71. anteisoheptadecanoyl-phosphatidylserine decarboxylase, EC 4.1.1.65
   2 H + Dianteisoheptadecanoylphosphatidylserine => CO2 + Dianteisoheptadecanoylphosphatidylethanolamine  (cytosol)

72. anteisoheptadecanoyl-CDPdiacylglycerol:sn-glycerol-3-phosphate 3-phosphatidyltransferase, EC 2.7.8.5
   CDP-1_2-dianteisoheptadecanoylglycerol + Glycerol-3-phosphate => CMP + Dianteisoheptadecanoylphosphatidylglycerophosphate  (cytosol)

73. anteisoheptadecanoyl-Phosphatidylglycerophosphate phosphohydrolase, EC 3.1.3.27
   H2O + Dianteisoheptadecanoylphosphatidylglycerophosphate => H + Phosphate + Dianteisoheptadecanoylphosphatidylglycerol  (cytosol)
   Genes: mmp1631

74. anteisoheptadecanoyl-cardiolipin synthase
   2 Dianteisoheptadecanoylphosphatidylglycerol => Glycerol + Anteisoheptadecanoylcardiolipin_B._subtilis  (cytosol)

75. anteisoheptadecanoyl-glycerol-3-phosphate O-acyltransferase, EC 2.3.1.15
   Anteiso C170 CoA C38H64N7O17P3S1 + Glycerol-3-phosphate => CoA + 1-anteisoheptadecanoyl-sn-glycerol_3-phosphate  (cytosol)

76. isoheptadecanoyl-lipoteichoic acid synthesis (n=24), linked, N-acetylglucosamine substituted, EC 2.7.8.-
   24 UDP-N-acetylglucosamine + Isoheptadecanoyllipoteichoic_acid_n=24__linked__unsubstituted <=> 24 UDP + Isoheptadecanoyllipoteichoic_acid_n=24__linked__N-acetyl-D-glucosamine  (cytosol)
   Genes: mmp1423

77. Undecaprenyl-diphospho-N-acetylmuramoyl-(N-acetylglucosamine)-, EC 6.3.1.2
   ATP + NH3 + Undecaprenyl-diphospho-N-acetylmuramoyl-N-acetylglucosamine-L-alanyl-D-glutamyl-L-lysyl-D-alanyl-D-alanine => H + Phosphate + ADP + Undecaprenyl-diphospho-N-acetylmuramoyl-N-acetylglucosamine-L-alanyl-D-glutaminyl-L-lysyl-D-alanyl-D-alanine  (cytosol)
   Genes: mmp1206

78. cpd00155 phosphorylase
   H + Phosphate + Glycogen <=> Glucose-1-phosphate + glycogenn-1  (cytosol)
   Genes: mmp1220

79. aminopeptidase
   H2O + gly-pro-L => H + Glycine + L-Proline  (cytosol)
   Genes: mmp1204 or mmp1444

80. aminopeptidase, EC 3.4.13.18
   H2O + Ala-Leu => L-Alanine + L-Leucine  (cytosol)
   Genes: mmp1204 or mmp1444

81. CDP-diacylglycerol synthetase (n-C12:0), EC 2.7.7.41
   CTP + 1_2-didodecanoyl-sn-glycerol_3-phosphate <=> PPi + CDP-1_2-didodecanoylglycerol  (cytosol)
   Genes: mmp1698

82. Phosphatidylserine syntase (n-C12:0), EC 2.7.8.8
   L-Serine + CDP-1_2-didodecanoylglycerol => H + CMP + phosphatidylserine_didodecanoyl  (cytosol)
   Genes: mmp1171

83. fatty-acid--CoA ligase (octadecenoate)
   H + CoA + ATP + octadecenoate => PPi + AMP + Octadecenoyl-CoA  (cytosol)
   Genes: mmp0566

84. Fatty acid oxidation (double bond on odd num. carbon), peroxisomal
   8 CoA + 8 H2O + 8 NAD + 7 O2 + Octadecenoyl-CoA => 8 H + 9 Acetyl-CoA + 8 NADH + 7 H2O2  (cytosol)

85. rxn05938, EC 1.2.7.1
   H + CO2 + Acetyl-CoA + Reducedferredoxin => CoA + Oxidizedferredoxin + Pyruvate  (cytosol)
   Genes: mmp1504 or mmp1502 or mmp1505 or mmp1507 or mmp1503 or mmp1506

86. Formylmethanofuran:(NAD) oxidoreductase, EC 1.2.99.5
   H2O + Oxidizedferredoxin + Formylmethanofuran <=> H + CO2 + Reducedferredoxin + Methanofuran  (cytosol)
   Genes: ((mmp1249 or mmp70) and mmp1247) or (mmp510 and mmp510 and (mmp511 or mmp512)) or ((mmp509 or mmp1248))

87. 2-oxoglutarate synthase (rev), EC 1.2.7.3
   H + CO2 + Reducedferredoxin + Succinyl-CoA <=> CoA + 2-Oxoglutarate + Oxidizedferredoxin  (cytosol)
   Genes: mmp1687 or (mmp1316 or mmp305) or (mmp306 or mmp3) or mmp1315

88. HdrABC
   Oxidizedferredoxin + CoM-S-S-CoB + 2 H2 => 2 H + Reducedferredoxin + CoM + HTP  (cytosol)

89. CO dehydrogenase
   2 H + CO2 + CoA + Reducedferredoxin + 5-Methyl-H4MPT => Acetyl-CoA + H2O + Oxidizedferredoxin + H4MPT  (cytosol)
   Genes: mmp0979 and mmp0980 and mmp0981 and mmp0982 and mmp0983 and mmp0984 and mmp0985

90. b-ketoacyl synthetase (n-C14:0)
   17 H + Acetyl-CoA + 12 NADPH + 6 Malonyl-CoA => 6 CO2 + 7 CoA + 5 H2O + 12 NADP + Myristic_acid  (cytosol)

91. fatty acid synthase (n-C16:0)
   3 H + 2 NADPH + Myristic_acid + Malonyl-CoA => CO2 + CoA + H2O + 2 NADP + Palmitate  (cytosol)

92. fatty acid synthase (n-C18:0)
   3 H + 2 NADPH + Palmitate + Malonyl-CoA => CO2 + CoA + H2O + 2 NADP + Octadecanoate (n-C18:0)  (cytosol)

93. Lysophospholipase L2 (2-acylglycerophosphotidate, n-C18:0), EC 3.1.1.5
   H + Octadecanoate (n-C18:0) + Glycerol-3-phosphate => H2O + 2-octadecanoyl-sn-glycerol_3-phosphate  (cytosol)

94. Phospholipase A1 (phosphatidate, n-C18:0) (periplasm), EC 3.1.1.32
   H + Octadecanoate (n-C18:0) + 2-octadecanoyl-sn-glycerol_3-phosphate => H2O + 1_2-dioctadecanoyl-sn-glycerol_3-phosphate  (cytosol)
   Genes: mmp0276

95. CDP-diacylglycerol synthetase (n-C18:0), EC 2.7.7.41
   CTP + 1_2-dioctadecanoyl-sn-glycerol_3-phosphate <=> PPi + CDP-1_2-dioctadecanoylglycerol  (cytosol)
   Genes: mmp1698

96. Phosphatidylserine syntase (n-C18:0), EC 2.7.8.8
   L-Serine + CDP-1_2-dioctadecanoylglycerol => H + CMP + phosphatidylserine_dioctadecanoyl  (cytosol)
   Genes: mmp1171

97. Phosphatidylserine decarboxylase (n-C18:0), EC 4.1.1.65
   2 H + phosphatidylserine_dioctadecanoyl => CO2 + phosphatidylethanolamine_dioctadecanoyl  (cytosol)

98. Phosphatidylglycerol synthase (n-C18:0), EC 2.7.8.5
   CDP-1_2-dioctadecanoylglycerol + Glycerol-3-phosphate => CMP + Phosphatidylglycerophosphate_dioctadecanoyl  (cytosol)

99. phosphatidylglycerol phosphate phosphatase (n-C18:0), EC 3.1.3.27
   H2O + Phosphatidylglycerophosphate_dioctadecanoyl => H + Phosphate + Phosphatidylglycerol_dioctadecanoyl  (cytosol)
   Genes: mmp1631

100. stearoyl-cardiolipin synthase
   2 Phosphatidylglycerol_dioctadecanoyl => Glycerol + Stearoylcardiolipin_B._subtilis  (cytosol)

101. fatty acid synthase (n-C14:0)
   CO2 + CoA + H2O + 2 NADP + Myristic_acid => 3 H + 2 NADPH + ddca + Malonyl-CoA  (cytosol)

102. acyl-[acyl-carrier-protein] synthetase  (n-C12:0), EC 6.2.1.20
   H + ATP + ACP + ddca => PPi + AMP + Dodecanoyl-ACP  (cytosol)

103. 3-hydroxy-myristoyl-ACP synthesis
   2 H + NADPH + Malonyl-acyl-carrierprotein- + Dodecanoyl-ACP => CO2 + NADP + ACP + HMA  (cytosol)

104. C180SN
   7 CO2 + 8 H2O + 16 NADP + 7 ACP + Octadecanoyl-ACP => 23 H + 16 NADPH + 7 Malonyl-acyl-carrierprotein- + Acetoacetyl-ACP  (cytosol)

105. 5-methyl-hexanoyl-ACP:malonyl-[acyl-carrier-protein] C-acyltransferase (decarboxylating), EC 2.3.1.0
   H + 5-methyl-hexanoyl-ACP + Malonyl-acyl-carrierprotein- => CO2 + ACP + 7-methyl-3-oxo-octanoyl-ACP  (cytosol)
   Genes: mmp1211

106. 7-methyl-3-oxo-octanoyl-ACP:NADP+ oxidoreductase, EC 1.1.1.0
   H + NADPH + 7-methyl-3-oxo-octanoyl-ACP => NADP + 7-methyl-3-hydroxy-octanoyl-ACP  (cytosol)

107. 7-methyl-3-hydroxy-octanoyl-ACP hydro-lyase, EC 4.2.1.0
   7-methyl-3-hydroxy-octanoyl-ACP => H2O + 7-methyl-trans-oct-2-enoyl-ACP  (cytosol)

108. 7-methyl-trans-oct-2-enoyl-ACP:NADP+ oxidoreductase (A-specific), EC 1.3.1.0
   H + NADPH + 7-methyl-trans-oct-2-enoyl-ACP => NADP + 7-methyl-octanoyl-ACP  (cytosol)

109. 7-methyl-octanoyl-ACP:malonyl-[acyl-carrier-protein] C-acyltransferase (decarboxylating), EC 2.3.1.0
   H + Malonyl-acyl-carrierprotein- + 7-methyl-octanoyl-ACP => CO2 + ACP + 9-methyl-3-oxo-decanoyl-ACP  (cytosol)
   Genes: mmp1211

110. 9-methyl-3-oxo-decanoyl-ACP:NADP+ oxidoreductase, EC 1.1.1.0
   H + NADPH + 9-methyl-3-oxo-decanoyl-ACP => NADP + 9-methyl-3-hydroxy-decanoyl-ACP  (cytosol)

111. 9-methyl-3-hydroxy-decanoyl-ACP hydro-lyase, EC 4.2.1.0
   9-methyl-3-hydroxy-decanoyl-ACP => H2O + 9-methyl-trans-dec-2-enoyl-ACP  (cytosol)

112. 9-methyl-trans-dec-2-enoyl-ACP:NADP+ oxidoreductase (A-specific), EC 1.3.1.0
   H + NADPH + 9-methyl-trans-dec-2-enoyl-ACP => NADP + 9-methyl-decanoyl-ACP  (cytosol)

113. 9-methyl-decanoyl-ACP:malonyl-[acyl-carrier-protein] C-acyltransferase (decarboxylating), EC 2.3.1.0
   H + Malonyl-acyl-carrierprotein- + 9-methyl-decanoyl-ACP => CO2 + ACP + 11-methyl-3-oxo-dodecanoyl-ACP  (cytosol)
   Genes: mmp1211

114. 11-methyl-3-oxo-dodecanoyl-ACP:NADP+ oxidoreductase, EC 1.1.1.0
   H + NADPH + 11-methyl-3-oxo-dodecanoyl-ACP => NADP + 11-methyl-3-hydroxy-dodecanoyl-ACP  (cytosol)

115. 11-methyl-3-hydroxy-dodecanoyl-ACP hydro-lyase, EC 4.2.1.0
   11-methyl-3-hydroxy-dodecanoyl-ACP => H2O + 11-methyl-trans-dodec-2-enoyl-ACP  (cytosol)

116. 11-methyl-trans-dodec-2-enoyl-ACP:NADP+ oxidoreductase (A-specific), EC 1.3.1.0
   H + NADPH + 11-methyl-trans-dodec-2-enoyl-ACP => NADP + 11-methyl-dodecanoyl-ACP  (cytosol)

117. 11-methyl-dodecanoyl-ACP:malonyl-[acyl-carrier-protein] C-acyltransferase (decarboxylating), EC 2.3.1.0
   H + Malonyl-acyl-carrierprotein- + 11-methyl-dodecanoyl-ACP => CO2 + ACP + 13-methyl-3-oxo-tetra-decanoyl-ACP  (cytosol)
   Genes: mmp1211

118. 13-methyl-3-oxo-tetra-decanoyl-ACP:NADP+ oxidoreductase, EC 1.1.1.0
   H + NADPH + 13-methyl-3-oxo-tetra-decanoyl-ACP => NADP + 13-methyl-3-hydroxy-tetra-decanoyl-ACP  (cytosol)

119. 13-methyl-3-hydroxy-tetra-decanoyl-ACP hydro-lyase, EC 4.2.1.0
   13-methyl-3-hydroxy-tetra-decanoyl-ACP => H2O + 13-methyl-trans-tetra-dec-2-enoyl-ACP  (cytosol)

120. 13-methyl-trans-tetra-dec-2-enoyl-ACP:NADP+ oxidoreductase (A-specific), EC 1.3.1.0
   H + NADPH + 13-methyl-trans-tetra-dec-2-enoyl-ACP => NADP + 13-methyl-tetra-decanoyl-ACP  (cytosol)

121. 13-methyl-tetra-decanoyl-ACP:malonyl-[acyl-carrier-protein] C-acyltransferase (decarboxylating), EC 2.3.1.0
   H + Malonyl-acyl-carrierprotein- + 13-methyl-tetra-decanoyl-ACP => CO2 + ACP + 15-methyl-3-oxo-hexa-decanoyl-ACP  (cytosol)
   Genes: mmp1211

122. 15-methyl-3-oxo-hexa-decanoyl-ACP:NADP+ oxidoreductase, EC 1.1.1.0
   H + NADPH + 15-methyl-3-oxo-hexa-decanoyl-ACP => NADP + 15-methyl-3-hydroxy-hexa-decanoyl-ACP  (cytosol)

123. 15-methyl-3-hydroxy-hexa-decanoyl-ACP hydro-lyase, EC 4.2.1.0
   15-methyl-3-hydroxy-hexa-decanoyl-ACP => H2O + 15-methyl-trans-hexa-dec-2-enoyl-ACP  (cytosol)

124. 15-methyl-trans-hexa-dec-2-enoyl-ACP:NAD+ oxidoreductase (A-specific), EC 1.3.1.0
   H + NADH + 15-methyl-trans-hexa-dec-2-enoyl-ACP => NAD + 15-methyl-hexa-decanoyl-ACP  (cytosol)

125. 15-methyl-hexa-decanoyl-ACP:[acyl-carrier-protein] transferase, EC 2.3.1.0
   CoA + 15-methyl-hexa-decanoyl-ACP => Iso C170 CoA C38H64N7O17P3S1 + ACP  (cytosol)

126. 2-methylbutanoyl-CoA:[acyl-carrier-protein] transferase, EC 2.3.1.0
   ACP + 2-Methylbutyryl-CoA => CoA + 2-methylbutyryl-ACP  (cytosol)

127. 4-methyl-3-oxo-hexanoyl-ACP:malonyl-[acyl-carrier-protein] C-acyltransferase (decarboxylating), EC 2.3.1.0
   H + Malonyl-acyl-carrierprotein- + 2-methylbutyryl-ACP => CO2 + ACP + 4-methyl-3-oxo-hexanoyl-ACP  (cytosol)
   Genes: mmp1211

128. 4-methyl-3-oxo-hexanoyl-ACP:NADP+ oxidoreductase, EC 1.1.1.0
   H + NADPH + 4-methyl-3-oxo-hexanoyl-ACP => NADP + 4-methyl-3-hydroxy-hexanoyl-ACP  (cytosol)

129. 4-methyl-3-hydroxy-hexanoyl-ACP hydro-lyase, EC 4.2.1.0
   4-methyl-3-hydroxy-hexanoyl-ACP => H2O + 4-methyl-trans-hex-2-enoyl-ACP  (cytosol)

130. 4-methyl-trans-hex-2-enoyl-ACP:NADP+ oxidoreductase (A-specific), EC 1.3.1.0
   H + NADPH + 4-methyl-trans-hex-2-enoyl-ACP => NADP + 4-methyl-hexanoyl-ACP  (cytosol)

131. 4-methyl-hexanoyl-ACP:malonyl-[acyl-carrier-protein] C-acyltransferase (decarboxylating), EC 2.3.1.0
   H + Malonyl-acyl-carrierprotein- + 4-methyl-hexanoyl-ACP => CO2 + ACP + 6-methyl-3-oxo-octanoyl-ACP  (cytosol)
   Genes: mmp1211

132. 6-methyl-3-oxo-octanoyl-ACP:NADP+ oxidoreductase, EC 1.1.1.0
   H + NADPH + 6-methyl-3-oxo-octanoyl-ACP => NADP + 6-methyl-3-hydroxy-octanoyl-ACP  (cytosol)

133. 6-methyl-3-hydroxy-octanoyl-ACP hydro-lyase, EC 4.2.1.0
   6-methyl-3-hydroxy-octanoyl-ACP => H2O + 6-methyl-trans-oct-2-enoyl-ACP  (cytosol)

134. 6-methyl-trans-oct-2-enoyl-ACP:NADP+ oxidoreductase (A-specific), EC 1.3.1.0
   H + NADPH + 6-methyl-trans-oct-2-enoyl-ACP => NADP + 6-methyl-octanoyl-ACP  (cytosol)

135. 6-methyl-octanoyl-ACP:malonyl-[acyl-carrier-protein] C-acyltransferase (decarboxylating), EC 2.3.1.0
   H + Malonyl-acyl-carrierprotein- + 6-methyl-octanoyl-ACP => CO2 + ACP + 8-methyl-3-oxo-decanoyl-ACP  (cytosol)
   Genes: mmp1211

136. 8-methyl-3-oxo-decanoyl-ACP:NADP+ oxidoreductase, EC 1.1.1.0
   H + NADPH + 8-methyl-3-oxo-decanoyl-ACP => NADP + 8-methyl-3-hydroxy-decanoyl-ACP  (cytosol)

137. 8-methyl-3-hydroxy-decanoyl-ACP hydro-lyase, EC 4.2.1.0
   8-methyl-3-hydroxy-decanoyl-ACP => H2O + 8-methyl-trans-dec-2-enoyl-ACP  (cytosol)

138. 8-methyl-trans-dec-2-enoyl-ACP:NADP+ oxidoreductase (A-specific), EC 1.3.1.0
   H + NADPH + 8-methyl-trans-dec-2-enoyl-ACP => NADP + 8-methyl-decanoyl-ACP  (cytosol)

139. 8-methyl-decanoyl-ACP:malonyl-[acyl-carrier-protein] C-acyltransferase (decarboxylating), EC 2.3.1.0
   H + Malonyl-acyl-carrierprotein- + 8-methyl-decanoyl-ACP => CO2 + ACP + 10-methyl-3-oxo-dodecanoyl-ACP  (cytosol)
   Genes: mmp1211

140. 10-methyl-3-oxo-dodecanoyl-ACP:NADP+ oxidoreductase, EC 1.1.1.0
   H + NADPH + 10-methyl-3-oxo-dodecanoyl-ACP => NADP + 10-methyl-3-hydroxy-dodecanoyl-ACP  (cytosol)

141. 10-methyl-3-hydroxy-dodecanoyl-ACP hydro-lyase, EC 4.2.1.0
   10-methyl-3-hydroxy-dodecanoyl-ACP => H2O + 10-methyl-trans-dodec-2-enoyl-ACP  (cytosol)

142. 10-methyl-trans-dodec-2-enoyl-ACP:NADP+ oxidoreductase (A-specific), EC 1.3.1.0
   H + NADPH + 10-methyl-trans-dodec-2-enoyl-ACP => NADP + 10-methyl-dodecanoyl-ACP  (cytosol)

143. 10-methyl-dodecanoyl-ACP:malonyl-[acyl-carrier-protein] C-acyltransferase (decarboxylating), EC 2.3.1.0
   H + Malonyl-acyl-carrierprotein- + 10-methyl-dodecanoyl-ACP => CO2 + ACP + 12-methyl-3-oxo-tetra-decanoyl-ACP  (cytosol)
   Genes: mmp1211

144. 12-methyl-3-oxo-tetra-decanoyl-ACP:NADP+ oxidoreductase, EC 1.1.1.0
   H + NADPH + 12-methyl-3-oxo-tetra-decanoyl-ACP => NADP + 12-methyl-3-hydroxy-tetra-decanoyl-ACP  (cytosol)

145. 12-methyl-3-hydroxy-tetra-decanoyl-ACP hydro-lyase, EC 4.2.1.0
   12-methyl-3-hydroxy-tetra-decanoyl-ACP => H2O + 12-methyl-trans-tetra-dec-2-enoyl-ACP  (cytosol)

146. 12-methyl-trans-tetra-dec-2-enoyl-ACP:NADP+ oxidoreductase (A-specific), EC 1.3.1.0
   H + NADPH + 12-methyl-trans-tetra-dec-2-enoyl-ACP => NADP + 12-methyl-tetra-decanoyl-ACP  (cytosol)

147. 12-methyl-tetra-decanoyl-ACP:malonyl-[acyl-carrier-protein] C-acyltransferase (decarboxylating), EC 2.3.1.0
   H + Malonyl-acyl-carrierprotein- + 12-methyl-tetra-decanoyl-ACP => CO2 + ACP + 14-methyl-3-oxo-hexa-decanoyl-ACP  (cytosol)
   Genes: mmp1211

148. 14-methyl-3-oxo-hexa-decanoyl-ACP:NADP+ oxidoreductase, EC 1.1.1.0
   H + NADPH + 14-methyl-3-oxo-hexa-decanoyl-ACP => NADP + 14-methyl-3-hydroxy-hexa-decanoyl-ACP  (cytosol)

149. 14-methyl-3-hydroxy-hexa-decanoyl-ACP hydro-lyase, EC 4.2.1.0
   14-methyl-3-hydroxy-hexa-decanoyl-ACP => H2O + 14-methyl-trans-hexa-dec-2-enoyl-ACP  (cytosol)

150. 14-methyl-trans-hexa-dec-2-enoyl-ACP:NAD+ oxidoreductase (A-specific), EC 1.3.1.0
   H + NADH + 14-methyl-trans-hexa-dec-2-enoyl-ACP => NAD + 14-methyl-hexa-decanoyl-ACP  (cytosol)

151. 14-methyl-hexa-decanoyl-ACP:[acyl-carrier-protein] transferase, EC 2.3.1.0
   CoA + 14-methyl-hexa-decanoyl-ACP => Anteiso C170 CoA C38H64N7O17P3S1 + ACP  (cytosol)

152. tetradecanoyl-ACP:[acyl-carrier-protein] transferase
   Myristoyl-CoA + ACP => CoA + Myristoyl-ACP  (cytosol)

153. 3-methylbutanoyl-CoA:[acyl-carrier-protein] transferase, EC 2.3.1.0
   ACP + Isovaleryl-CoA => CoA + isovaleryl-ACP  (cytosol)

154. 3-methylbutanoyl-ACP:malonyl-[acyl-carrier-protein] C-acyltransferase (decarboxylating), EC 2.3.1.0
   H + Malonyl-acyl-carrierprotein- + isovaleryl-ACP => CO2 + ACP + 5-methyl-3-oxo-hexanoyl-ACP  (cytosol)
   Genes: mmp1211

155. 5-methyl-3-oxo-hexanoyl-ACP:NADP+ oxidoreductase, EC 1.1.1.0
   H + NADPH + 5-methyl-3-oxo-hexanoyl-ACP => NADP + 5-methyl-3-hydroxy-hexanoyl-ACP  (cytosol)

156. 5-methyl-3-hydroxy-hexanoyl-ACP hydro-lyase, EC 4.2.1.0
   5-methyl-3-hydroxy-hexanoyl-ACP => H2O + 5-methyl-trans-hex-2-enoyl-ACP  (cytosol)

157. 5-methyl-trans-hex-2-enoyl-ACP:NADP+ oxidoreductase (A-specific), EC 1.3.1.0
   H + NADPH + 5-methyl-trans-hex-2-enoyl-ACP => NADP + 5-methyl-hexanoyl-ACP  (cytosol)

158. 2-Acetolactate pyruvate-lyase (carboxylating), EC 2.2.1.6
   ALCTT + TPP <=> Pyruvate + 2-Hydroxyethyl-ThPP  (cytosol)
   Genes: mmp0651 and mmp0650

159. (S)-2-Aceto-2-hydroxybutanoate pyruvate-lyase (carboxylating), EC 2.2.1.6
   2-Hydroxyethyl-ThPP + 2-Oxobutyrate <=> 2-Aceto-2-hydroxybutanoate + TPP  (cytosol)
   Genes: mmp0651 and mmp0650

160. isochorismate:2-oxoglutarate:cyclodienyltransferase(decarboxylating,, EC 2.5.1.64, 4.1.1.71, 4.1.3.-
   CO2 + Pyruvate + SHCHC => H + 2-Oxoglutarate + Isochorismate  (cytosol)

161. anteisopentadecanoyl-lipoteichoic acid synthesis (n=24), linked, N-acetylglucosamine substituted, EC 2.7.8.-
   24 UDP-N-acetylglucosamine + Anteisopentadecanoyllipoteichoic_acid_n=24__linked__unsubstituted <=> 24 UDP + Anteisopentadecanoyllipoteichoic_acid_n=24__linked__N-acetyl-D-glucosamine  (cytosol)
   Genes: mmp1423

162. anteisopentadecanoyl-phosphatidate cytidylyltransferase, EC 2.7.7.41
   CTP + 1_2-dianteisopentadecanoyl-sn-glycerol_3-phosphate <=> CDP-1_2-dianteisopentadecanoylglycerol + PPi  (cytosol)
   Genes: mmp1698

163. anteisopentadecanoyl-CDPdiacylglycerol-serine O-phosphatidyltransferase, EC 2.7.8.8
   L-Serine + CDP-1_2-dianteisopentadecanoylglycerol => H + Dianteisopentadecanoylphosphatidylserine + CMP  (cytosol)
   Genes: mmp1171

164. CDP-diacylglycerol synthetase (n-C16:1), EC 2.7.7.41
   CTP + 1_2-dihexadec-9-enoyl-sn-glycerol_3-phosphate <=> PPi + CDP-1_2-dihexadec-9-enoylglycerol  (cytosol)
   Genes: mmp1698

165. Phosphatidylserine syntase (n-C16:1), EC 2.7.8.8
   L-Serine + CDP-1_2-dihexadec-9-enoylglycerol => H + CMP + phosphatidylserine_dihexadec-9-enoyl  (cytosol)
   Genes: mmp1171

166. fatty-acid--CoA ligase (hexadecenoate), peroxisomal
   H + CoA + ATP + hexadecenoate => PPi + AMP + Hexadecenoyl-CoA  (cytosol)
   Genes: mmp0566

167. isopentadecanoyl-lipoteichoic acid synthesis (n=24), linked, N-acetylglucosamine substituted, EC 2.7.8.-
   24 UDP-N-acetylglucosamine + Isopentadecanoyllipoteichoic_acid_n=24__linked__unsubstituted <=> 24 UDP + Isopentadecanoyllipoteichoic_acid_n=24__linked__N-acetyl-D-glucosamine  (cytosol)
   Genes: mmp1423

168. rxn04132
   H2O + 5-Hydroxyisourate => CO2 + R-Allantoin  (cytosol)

169. rxn04133
   H2O + 5-Hydroxyisourate => CO2 + Allantoin  (cytosol)

170. adenylate kinase (Inorganic triphosphate)
   H + AMP + Triphosphate => ADP + PPi  (cytosol)

171. FMN-dependent monooxygenase (taurine), EC 1.14.14.5
   O2 + Taurine + FMNH2 => Sulfite + H2O + Aminoacetaldehyde + FMN  (cytosol)
   Genes: mmp0058

172. aldehyde dehydrogenase (aminoacetaldehyde, NAD)
   H2O + NAD + Aminoacetaldehyde => 2 H + NADH + Glycine  (cytosol)
   Genes: mmp1487

173. D-Glucose-1-phosphate:riboflavin 5'-phosphotransferase, EC 2.7.1.42
   FMN + (2R,3S,4R,5R)-2,3,4,5,6-pentahydroxyhexanal => Riboflavin + Glucose-1-phosphate  (cytosol)

174. LPS heptose kinase I (LPS core synthesis)
   ATP + heptosyl-heptosyl-kdo2-lipidA => ADP + phospho-heptosyl-heptosyl-kdo2-lipidA  (cytosol)

175. heptosyltransferase III (LPS core synthesis)
   ADP-L-glycero-D-manno-heptose + phospho-heptosyl-heptosyl-kdo2-lipidA => ADP + heptosyl-phospho-heptosyl-heptosyl-kdo2-lipidA  (cytosol)

176. LPS heptose kinase II (LPS core synthesis)
   ATP + heptosyl-phospho-heptosyl-heptosyl-kdo2-lipidA => ADP + phospho-heptosyl-phospho-heptosyl-heptosyl-kdo2-lipidA  (cytosol)

177. 3-deoxy-D-manno-octulosonic acid transferase III (LPS core biosynthesis)
   CMP-KDO + phospho-heptosyl-phospho-heptosyl-heptosyl-kdo2-lipidA => CMP + kdo-phospho-heptosyl-phospho-heptosyl-heptosyl-kdo2-lipidA  (cytosol)

178. rhamnosyltransferase I (LPS core biosynthesis)
   dTDP-rhamnose + kdo-phospho-heptosyl-phospho-heptosyl-heptosyl-kdo2-lipidA => dTDP + inner_core_oligosaccharide_lipid_A  (cytosol)

179. glucosyltransferase I (LPS core synthesis)
   UDP-glucose + inner_core_oligosaccharide_lipid_A => UDP + glucosyl-inner_core_oligosaccharide_lipid_A  (cytosol)
   Genes: mmp1293

180. galactosyltransferase I (LPS core synthesis)
   UDP-glucose + glucosyl-inner_core_oligosaccharide_lipid_A => UDP + galactosyl-glucosyl-inner_core_oligosaccharide_lipid_A  (cytosol)

181. glucosyltransferase II (LPS core synthesis)
   UDP-glucose + galactosyl-glucosyl-inner_core_oligosaccharide_lipid_A => UDP + glucosyl-galactosyl-glucosyl-inner_core_oligosaccharide_lipid_A  (cytosol)

182. glucosyltransferase III (LPS core synthesis)
   UDP-glucose + glucosyl-galactosyl-glucosyl-inner_core_oligosaccharide_lipid_A => UDP + glucosyl-glucosyl-galactosyl-glucosyl-inner_core_oligosaccharide_lipid_A  (cytosol)

183. heptosyltransferase IV (LPS core synthesis)
   ADP-L-glycero-D-manno-heptose + glucosyl-glucosyl-galactosyl-glucosyl-inner_core_oligosaccharide_lipid_A => ADP + core_oligosaccharide_lipid_A  (cytosol)
   Genes: mmp0356

184. guanylate kinase (GMP:dATP)
   dATP + GMP => dADP + GDP  (cytosol)

185. 2-octaprenyl-6-methoxyphenol hydroxylase
   O2 + 2-Octaprenyl-6-methoxyphenol => H2O + 2-Octaprenyl-6-methoxy-1_4-benzoquinone  (cytosol)

186. Peptidoglycan subunit synthesis
   Undecaprenyl-diphospho-N-acetylmuramoyl-N-acetylglucosamine-L-ala-D-glu-meso-2-6-diaminopimeloyl-D-ala-D-ala + Peptidoglycan_polymer_n-1_subunits => Bactoprenyl_diphosphate + Peptidoglycan_polymer_n_subunits  (cytosol)

187. Adenosine 3',5'-bisphosphate 3'(2')-phosphohydrolase, EC 3.1.3.7
   H2O + Adenosine_3-5-bisphosphate => H + Phosphate + AMP  (cytosol)

188. 2-octaprenylphenol hydroxylase
   O2 + 2 2-Octaprenylphenol => 2 2-Octaprenyl-6-hydroxyphenol  (cytosol)

189. 2,3-diketo-5-methylthio-1-phosphopentane degradation reaction
   3 H2O + 2 NAD + 2_3-diketo5-methylthio-1-phosphopentane => 5 H + Phosphate + Formate + 2 NADH + 4-methylthio_2-oxobutyrate  (cytosol)

190. PPTT, EC 2.5.1.-, 2.5.1.33
   Isopentenyldiphosphate + pendp => PPi + all-trans-Hexaprenyl_diphosphate  (cytosol)
   Genes: mmp0045

191. trans-hexaprenyltranstransferase, EC 2.5.1.-, 2.5.1.30
   Isopentenyldiphosphate + all-trans-Hexaprenyl_diphosphate <=> PPi + all-trans-Heptaprenyl_diphosphate  (cytosol)
   Genes: mmp0045

192. rxn12008, EC 2.5.1.-
   Isopentenyldiphosphate + all-trans-Heptaprenyl_diphosphate => PPi + Farnesylfarnesylgeraniol  (cytosol)
   Genes: mmp0045

193. APSPTi, EC 1.8.4.10
   Reduced thioredoxin + APS => Oxidized thioredoxin + Sulfite + AMP  (cytosol)
   Genes: mmp1681

194. sulfoethylcysteine synthase
   H + NADH + 2-(sulfomethyl)thiazolidine-4-carboxylate <=> NAD + sulfoethylcysteine  (cytosol)

195. fumarate reductase, EC 1.3.99.1
   Fumarate + Menaquinol_8 <=> Succinate + Menaquinone_8  (cytosol)
   Genes: (mmp1277 and mmp1067) or mmp1277

196. dihydroorotic acid (menaquinone-8), EC 1.3.3.1
   Menaquinone_8 + S-Dihydroorotate => Menaquinol_8 + Orotate  (cytosol)
   Genes: mmp0439 and mmp0919

197. fumarate reductase, EC 1.3.99.1
   Fumarate + 2-Demethylmenaquinol_8 <=> Succinate + 2-Demethylmenaquinone_8  (cytosol)
   Genes: (mmp1277 and mmp1067) or mmp1277

198. S-adenosylmethione:2-demethylmenaquinone methyltransferase
   S-Adenosyl-L-methionine + 2-Demethylmenaquinone_8 => H + Menaquinone_8 + S-Adenosyl-homocysteine  (cytosol)
   Genes: mmp0497

199. S-adenosyl-L-methionine:cobalt-factor-II C20-methyltransferase, EC 2.1.1.151
   S-Adenosyl-L-methionine + Cobalt-precorrin_2 <=> H + S-Adenosyl-homocysteine + Cobalt-precorrin_3  (cytosol)
   Genes: mmp0319

200. S-adenosylmethione:2-demthylmenaquinone methyltransferase (menaquinone 7)
   H + S-Adenosyl-homocysteine + Menaquinone_7 => S-Adenosyl-L-methionine + 2dmmq7  (cytosol)

201. DHNAOT7
   CO2 + NADH + PPi + 2dmmq7 => NAD + all-trans-Heptaprenyl_diphosphate + 1-4-Dihydroxy-2-naphthoate  (cytosol)

202. O-Succinylbenzoyl-CoA 1,4-dihydroxy-2-naphthoate-lyase, EC 4.1.3.36
   CoA + 1-4-Dihydroxy-2-naphthoate => Succinylbenzoyl-CoA  (cytosol)

203. Biotin synthase, EC 2.8.1.6
   S-Adenosyl-L-methionine + Dethiobiotin + S => H + L-Methionine + 5'-Deoxyadenosine + BIOT  (cytosol)
   Genes: mmp1238

204. Methyltransferase, EC 2.1.1.-
   Tetrahydropteroyltri-L-glutamate + S-Adenosyl-L-methionine => H + 5-Methyltetrahydropteroyltri-L-glutamate + S-Adenosyl-homocysteine  (cytosol)
   Genes: mmp0401

205. Trimethylamine N-oxide reductase (demethylmenaquinol 8)
   H2O + 2-Demethylmenaquinone_8 + CH33N => H + 2-Demethylmenaquinol_8 + CH33NO  (cytosol)
   Genes: mmp1502

206. protoporphyrinogen oxidase (anaerobic), EC 1.3.3.4
   3 Succinate + Protoporphyrin => 3 Fumarate + ProtoporphyrinogenIX  (cytosol)